iDT1278_n (alexander-alleman/Azotobactervinelandii_metabolicmodel): Transport, Inner Membrane (part 3 of 3)
Organism: an organism or community that the file does not name
347 reactions and 289 genes.
The model file names no subsystems; reactions are grouped by the subsystem or pathway that their identifiers have in BiGG, VMH, KEGG or MetaCyc, so a group may be only a fragment of its pathway.

reaction | equation | compartment | EC | gene rule | PMID
2AGPE160tipp: 2-Acyl-sn-glycero-3-phosphoethanolamine (n-C16:0) transporter via facilitated diffusion (periplasm) | 2-Acyl-sn-glycero-3-phosphoethanolamine (n-C16:0) [periplasm] → 2-Acyl-sn-glycero-3-phosphoethanolamine (n-C16:0) [cytosol] | several | - | Avin_01330 | -
2AGPE180tipp: 2-Acyl-sn-glycero-3-phosphoethanolamine (n-C18:0) transporter via facilitated diffusion (periplasm) | 2-Acyl-sn-glycero-3-phosphoethanolamine (n-C18:0) [periplasm] → 2-Acyl-sn-glycero-3-phosphoethanolamine (n-C18:0) [cytosol] | several | - | Avin_01330 | -
2AGPE141tipp: 2-Acyl-sn-glycero-3-phosphoethanolamine (n-C14:1) transporter via facilitated diffusion (periplasm) | 2-Acyl-sn-glycero-3-phosphoethanolamine (n-C14:1) [periplasm] → 2-Acyl-sn-glycero-3-phosphoethanolamine (n-C14:1) [cytosol] | several | - | Avin_01330 | -
2AGPE161tipp: 2-Acyl-sn-glycero-3-phosphoethanolamine (n-C16:1) transporter via facilitated diffusion (periplasm) | 2-Acyl-sn-glycero-3-phosphoethanolamine (n-C16:1) [periplasm] → 2-Acyl-sn-glycero-3-phosphoethanolamine (n-C16:1) [cytosol] | several | - | Avin_01330 | -
2AGPA161tipp: 2-Acyl-sn-glycero-3-phosphatidate (n-C16:1) transporter via facilitated diffusion (periplasm) | 2-hexadec-9-enoyl-sn-glycerol 3-phosphate [periplasm] → 2-hexadec-9-enoyl-sn-glycerol 3-phosphate [cytosol] | several | - | Avin_01330 | -
2AGPA181tipp: 2-Acyl-sn-glycero-3-phosphatidate (n-C18:1) transporter via facilitated diffusion (periplasm) | 2-octadec-11-enoyl-sn-glycerol 3-phosphate [periplasm] → 2-octadec-11-enoyl-sn-glycerol 3-phosphate [cytosol] | several | - | Avin_01330 | -
2AGPG120tipp: 2-Acyl-sn-glycero-3-phosphoglycerol (n-C12:0) transporter via facilitated diffusion (periplasm) | 2-Acyl-sn-glycero-3-phosphoglycerol (n-C12:0) [periplasm] → 2-Acyl-sn-glycero-3-phosphoglycerol (n-C12:0) [cytosol] | several | - | Avin_01330 | -
PA141abcpp: Phosphatidate transport via ABC system (n-C14:1, periplasm) | 1,2-ditetradec-7-enoyl-sn-glycerol 3-phosphate [cytosol] + ATP [cytosol] + H2O [cytosol] → H+ [cytosol] + ADP [cytosol] + Phosphate [cytosol] + 1,2-ditetradec-7-enoyl-sn-glycerol 3-phosphate [periplasm] | several | - | Avin_44710 | -
PA161abcpp: Phosphatidate transport via ABC system (n-C16:1, periplasm) | ATP [cytosol] + 1,2-dihexadec-9-enoyl-sn-glycerol 3-phosphate [cytosol] + H2O [cytosol] → H+ [cytosol] + ADP [cytosol] + Phosphate [cytosol] + 1,2-dihexadec-9-enoyl-sn-glycerol 3-phosphate [periplasm] | several | - | Avin_44710 | -
PA180abcpp: Phosphatidate transport via ABC system (n-C18:0, periplasm) | ATP [cytosol] + H2O [cytosol] + 1,2-dioctadecanoyl-sn-glycerol 3-phosphate [cytosol] → H+ [cytosol] + ADP [cytosol] + Phosphate [cytosol] + 1,2-dioctadecanoyl-sn-glycerol 3-phosphate [periplasm] | several | - | Avin_44710 | -
PE120abcpp: Phosphatidylethanolamine transport via ABC system (n-C12:0, periplasm) | ATP [cytosol] + Phosphatidylethanolamine (didodecanoyl, n-C12:0) [cytosol] + H2O [cytosol] → H+ [cytosol] + ADP [cytosol] + Phosphatidylethanolamine (didodecanoyl, n-C12:0) [periplasm] + Phosphate [cytosol] | several | - | Avin_44710 | -
PE180abcpp: Phosphatidylethanolamine transport via ABC system (n-C18:0, periplasm) | ATP [cytosol] + H2O [cytosol] + Phosphatidylethanolamine (dioctadecanoyl, n-C18:0) [cytosol] → H+ [cytosol] + ADP [cytosol] + Phosphate [cytosol] + Phosphatidylethanolamine (dioctadecanoyl, n-C18:0) [periplasm] | several | - | Avin_44710 | -
TDSR1: Thiol:disulfide reductase (DsbC) | Fused thiol:disulfide interchange protein (reduced) [cytosol] + Protein disulfide isomerase II (oxidized) [periplasm] → Fused thiol:disulfide interchange protein (oxidized) [cytosol] + Protein disulfide isomerase II (reduced) [periplasm] | several | - | (Avin_05940 or Avin_39500 or Avin_01990) and (Avin_06980 or Avin_09724 or Avin_47560 or Avin_30390) | -
CGLYabcpp: L-Cysteinylglycine (Cys-Gly) transport via ABC system (periplasm) | ATP [cytosol] + Cys Gly [periplasm] + H2O [cytosol] → H+ [cytosol] + Cys Gly [cytosol] + ADP [cytosol] + Phosphate [cytosol] | several | - | Avin_12520 or (Avin_48060 and Avin_12500 and Avin_12510 and Avin_12480) or Avin_18700 or Avin_24410 or (Avin_29680 and Avin_12480) or Avin_12490 or Avin_18700 or Avin_29680 | -
PE181abcpp: Phosphatidylethanolamine transport via ABC system (n-C18:1, periplasm) | ATP [cytosol] + Phosphatidylethanolamine (dioctadec-11-enoyl, n-C18:1) [cytosol] + H2O [cytosol] → H+ [cytosol] + ADP [cytosol] + Phosphate [cytosol] + Phosphatidylethanolamine (dioctadec-11-enoyl, n-C18:1) [periplasm] | several | - | Avin_44710 | -
12DGR161tipp: 1,2 diacylglycerol transport via flipping (periplasm to cytoplasm, n-C16:1) | 1,2-Diacyl-sn-glycerol (dihexadec-9-enoyl, n-C16:1) [periplasm] → 1,2-Diacyl-sn-glycerol (dihexadec-9-enoyl, n-C16:1) [cytosol] | several | - | - | -
12DGR181tipp: 1,2 diacylglycerol transport via flipping (periplasm to cytoplasm, n-C18:1) | 1,2-Diacyl-sn-glycerol (dioctadec-11-enoyl, n-C18:1) [periplasm] → 1,2-Diacyl-sn-glycerol (dioctadec-11-enoyl, n-C18:1) [cytosol] | several | - | - | -
TDSR2: Thiol:disulfide reductase (DsbG) | Fused thiol:disulfide interchange protein (reduced) [cytosol] + Periplasmic disulfide isomerase/thiol-disulphide oxidase (oxidized) [periplasm] → Fused thiol:disulfide interchange protein (oxidized) [cytosol] + Periplasmic disulfide isomerase/thiol-disulphide oxidase (reduced) [periplasm] | several | - | (Avin_05940 or Avin_39500 or Avin_01990) and (Avin_06980 or Avin_09724 or Avin_47560 or Avin_30390) | -
GLYBt2pp: Glycine betaine transport via proton symport (periplasm) | H+ [periplasm] + Glycine betaine [periplasm] → H+ [cytosol] + Glycine betaine [cytosol] | several | - | Avin_18040 or Avin_26820 or Avin_46710 or Avin_50610 or Avin_28840 | -
DSERt2pp: D-serine transport in via proton symport (periplasm) | H+ [periplasm] + D-Serine [periplasm] → H+ [cytosol] + D-Serine [cytosol] | several | - | Avin_28840 | -
ALAt4pp: L-alanine transport in via sodium symport (periplasm) | Sodium [periplasm] + L-Alanine [periplasm] → L-Alanine [cytosol] + Sodium [cytosol] | several | - | Avin_28840 | -
GLYt4pp: Glycine transport in via sodium symport (periplasm) | Sodium [periplasm] + Glycine [periplasm] → Glycine [cytosol] + Sodium [cytosol] | several | - | Avin_28840 | -
FRULYSt2pp: Fructoselysine transport via proton symport (periplasm) | H+ [periplasm] + Fructoselysine [periplasm] → H+ [cytosol] + Fructoselysine [cytosol] | several | - | - | -
23DAPPAt2pp: 2,3-diaminopropionate transport in via proton symport | H+ [periplasm] + 2,3-diaminopropionate [periplasm] → H+ [cytosol] + 2,3-diaminopropionate [cytosol] | several | - | - | -
5DGLCNt2rpp: 5-Dehydro-D-gluconate transport via proton symport, reversible (periplasm) | H+ [periplasm] + 5-Dehydro-D-gluconate [periplasm] ⇌ H+ [cytosol] + 5-Dehydro-D-gluconate [cytosol] | several | - | Avin_22470 | -
GALCTNt2pp: D-galactonate transport via proton symport (periplasm) | H+ [periplasm] + D-Galactonate [periplasm] → H+ [cytosol] + D-Galactonate [cytosol] | several | - | Avin_05240 or Avin_51300 | -
PPAt4pp: Na+/Propionate symporter (periplasm) | Sodium [periplasm] + Propionate (n-C3:0) [periplasm] → Propionate (n-C3:0) [cytosol] + Sodium [cytosol] | several | - | Avin_38710 or Avin_47430 or Avin_07940 | -
OROTt2_2pp: Orotate transport via proton symport (2 H) (periplasm) | 2 H+ [periplasm] + Orotate [periplasm] → 2 H+ [cytosol] + Orotate [cytosol] | several | - | Avin_09460 or Avin_31210 or Avin_33260 | -
MALDt2_2pp: D-Malate transport via proton symport (2 H) (periplasm) | 2 H+ [periplasm] + D-Malate [periplasm] → 2 H+ [cytosol] + D-Malate [cytosol] | several | - | Avin_09460 or Avin_31210 or Avin_33260 | -
PSCLYSt2pp: Psicoselysine transport via proton symport (periplasm) | H+ [periplasm] + Psicoselysine [periplasm] → H+ [cytosol] + Psicoselysine [cytosol] | several | - | - | -
GLYt2pp: Glycine transport in via proton symport (periplasm) | H+ [periplasm] + Glycine [periplasm] → H+ [cytosol] + Glycine [cytosol] | several | - | Avin_50610 or Avin_45700 | -
ALAt2pp: L-alanine transport in via proton symport (periplasm) | H+ [periplasm] + L-Alanine [periplasm] → H+ [cytosol] + L-Alanine [cytosol] | several | - | Avin_29670 | -
BALAt2pp: Beta-alanine transport in via proton symport (periplasm) | H+ [periplasm] + Beta-Alanine [periplasm] → H+ [cytosol] + Beta-Alanine [cytosol] | several | - | Avin_28840 | -
DALAt2pp: D-alanine transport in via proton symport (periplasm) | H+ [periplasm] + D-Alanine [periplasm] → H+ [cytosol] + D-Alanine [cytosol] | several | - | Avin_28840 | -
GALCTNLt2pp: L-galactonate transport via proton symport (periplasm) | H+ [periplasm] + L-Galactonate [periplasm] → H+ [cytosol] + L-Galactonate [cytosol] | several | - | Avin_51300 | -
THYMt3pp: Thymine transport out via proton antiport (periplasm) | H+ [periplasm] + Thymine [cytosol] → H+ [cytosol] + Thymine [periplasm] | several | - | - | -
ETHAt2pp: Ethanolamine transport in via proton symport | H+ [periplasm] + Ethanolamine [periplasm] → H+ [cytosol] + Ethanolamine [cytosol] | several | - | - | -
ETOHtrpp: Ethanol reversible transport via diffusion (periplasm) | Ethanol [periplasm] ⇌ Ethanol [cytosol] | several | - | - | -
LALADGLUtpp: L-alanyl-D-glutamate transport in via proton symport (periplasm) | H+ [periplasm] + L-alanine-D-glutamate [periplasm] → H+ [cytosol] + L-alanine-D-glutamate [cytosol] | several | - | - | -
LALALGLUtpp: L-alanyl-L-glutamate transport in via proton symport (periplasm) | H+ [periplasm] + L-alanine-L-glutamate [periplasm] → H+ [cytosol] + L-alanine-L-glutamate [cytosol] | several | - | - | -
MEOHtrpp: Methanol reversible transport via diffusion (periplasm) | Methanol [periplasm] ⇌ Methanol [cytosol] | several | - | - | -
5MTRtpp: 5-Methylthio-D-ribose transport via proton symport (periplasm) | H+ [cytosol] + 5-Methylthio-D-ribose [cytosol] → 5-Methylthio-D-ribose [periplasm] + H+ [periplasm] | several | - | - | -
3HPPtpp: 3-hydroxypropionate transport via proton symport (periplasm) | H+ [cytosol] + 3-Hydroxypropanoate [cytosol] → H+ [periplasm] + 3-Hydroxypropanoate [periplasm] | several | - | - | -
BTNt2ipp: Biotin transport via proton symport (periplasm) | H+ [periplasm] + Biotin [periplasm] → H+ [cytosol] + Biotin [cytosol] | several | - | - | -
ARBTptspp: Arbutin transport via PEP:Pyr PTS (periplasm) | Phosphoenolpyruvate [cytosol] + Arbutin [periplasm] → Arbutin 6-phosphate [cytosol] + Pyruvate [cytosol] | several | - | Avin_12190 and Avin_12210 | -
DMSOtpp: Dimethyl sulfoxide transport via diffusion (periplasm) | Dimethyl sulfoxide [periplasm] ⇌ Dimethyl sulfoxide [cytosol] | several | - | - | -
PYDXtpp: Pyridoxal import | Pyridoxal [periplasm] → Pyridoxal [cytosol] | several | - | - | -
PYDXNtpp: Pyridoxine import | Pyridoxine [periplasm] → Pyridoxine [cytosol] | several | - | - | -
PYDAMtpp: Pyridoxamine import | Pyridoxamine [periplasm] → Pyridoxamine [cytosol] | several | - | - | -
TARTt2_3pp: D-tartrate transport via proton symport (3 H) (periplasm) | 3 H+ [periplasm] + D-tartrate [periplasm] → 3 H+ [cytosol] + D-tartrate [cytosol] | several | - | Avin_18020 or Avin_03680 or Avin_29000 | -
CHTBSptspp: Chitobiose transport via PEP:Pyr PTS (periplasm) | N,N'-diacetylchitobiose [periplasm] + Phosphoenolpyruvate [cytosol] → Diacetylchitobiose-6-phosphate [cytosol] + Pyruvate [cytosol] | several | - | Avin_12190 and Avin_20670 and Avin_12210 | -
QUIN2tpp: Quinate transport (periplasm) | Quinate [periplasm] ⇌ Quinate [cytosol] | several | - | - | -
GLYC2Pabcpp: Sn-Glycerol 2-phosphate transport via ABC system (periplasm) | ATP [cytosol] + Glycerol 2-phosphate [periplasm] + H2O [cytosol] → H+ [cytosol] + ADP [cytosol] + Phosphate [cytosol] + Glycerol 2-phosphate [cytosol] | several | - | (Avin_08090 or Avin_22550 or Avin_31130 or Avin_44540 or Avin_27370) and (Avin_21350 or Avin_29280 or Avin_27400) | -
DXYLONtpp: D-xylonate reversible tranposrt (periplasm) | D-Xylonate [periplasm] ⇌ D-Xylonate [cytosol] | several | - | - | -
2DGLCptspp: 2-Deoxy-D-glucose transport via PEP:Pyr PTS (periplasm) | Phosphoenolpyruvate [cytosol] + 2 Deoxy D glucose [periplasm] → 2 Deoxy D glucose 6 phosphate [cytosol] + Pyruvate [cytosol] | several | - | Avin_12750 and Avin_12190 and Avin_12210 and Avin_12770 | -
23DOGULNt4pp: Na+/ 2,3-Dioxo-L-gulonate symport (periplasm) | Sodium [periplasm] + 2,3-Dioxo-L-gulonate [periplasm] → 2,3-Dioxo-L-gulonate [cytosol] + Sodium [cytosol] | several | - | - | -
Ftpp: F- efflux transport | Fluoride [cytosol] → Fluoride [periplasm] | several | - | Avin_28190 | -
DHPStr: 2,3-dihydroxypropane 1-sulfonate transporter | 2,3-Dihydroxypropane-1-sulfonate [cytosol] → 2,3-Dihydroxypropane-1-sulfonate [periplasm] | several | - | Avin_03770 or Avin_05800 or Avin_05840 or Avin_07080 or Avin_07690 or Avin_16310 or Avin_16360 or Avin_17740 or Avin_21230 or Avin_22510 or Avin_25090 or Avin_25970 or Avin_26820 or Avin_32660 or Avin_32890 or Avin_33770 or Avin_34670 or Avin_35500 or Avin_35770 or Avin_35870 or Avin_35900 or Avin_38000 or Avin_39950 or Avin_42320 or Avin_45070 or Avin_45180 or Avin_46710 or Avin_48020 or Avin_49260 or Avin_49890 or Avin_51110 or Avin_51290 | -
SQtr: Sulfoquinovose transporter | Sulphoquinovose [periplasm] → Sulphoquinovose [cytosol] | several | - | Avin_03770 or Avin_05800 or Avin_05840 or Avin_07080 or Avin_07690 or Avin_16310 or Avin_16360 or Avin_17740 or Avin_21230 or Avin_22510 or Avin_25090 or Avin_25970 or Avin_26820 or Avin_32660 or Avin_32890 or Avin_33770 or Avin_34670 or Avin_35500 or Avin_35770 or Avin_35870 or Avin_35900 or Avin_38000 or Avin_39950 or Avin_42320 or Avin_45070 or Avin_45180 or Avin_46710 or Avin_48020 or Avin_49260 or Avin_49890 or Avin_51110 or Avin_51290 | -
CHOLATEtpp: Cholate transport via proton antiport | H+ [periplasm] + Cholate c [cytosol] → H+ [cytosol] + Cholate c [periplasm] | several | - | Avin_03770 or Avin_05800 or Avin_05840 or Avin_07080 or Avin_07690 or Avin_16310 or Avin_16360 or Avin_17740 or Avin_21230 or Avin_22510 or Avin_25090 or Avin_25970 or Avin_26820 or Avin_32660 or Avin_32890 or Avin_33770 or Avin_34670 or Avin_35500 or Avin_35770 or Avin_35870 or Avin_35900 or Avin_38000 or Avin_39950 or Avin_42320 or Avin_45070 or Avin_45180 or Avin_46710 or Avin_48020 or Avin_49260 or Avin_49890 or Avin_51110 or Avin_51290 | -
4ABZGLUtr: P-aminobenzoyl glutamate:H+ symporter | H+ [periplasm] + 4-aminobenzoyl-glutamate [periplasm] ⇌ H+ [cytosol] + 4-aminobenzoyl-glutamate [cytosol] | several | - | - | -
CYSItpp: Cystine efflux transport | L Cystine [cytosol] → L Cystine [periplasm] | several | - | Avin_10850 or Avin_29710 or Avin_38630 or Avin_39760 or Avin_46360 or Avin_48150 | -
PUACGAMtr: Transport of poly-?-1,6-N-acetyl-D-glucosamine (poly-?-1,6-N-acetyl-D-glucosamine synthase) | Poly-?-1,6-N-acetyl-D-glucosamine [cytosol] → Poly-?-1,6-N-acetyl-D-glucosamine [periplasm] | several | - | - | -
LEUt2rpp: L-leucine reversible transport via proton symport (periplasm) | H+ [periplasm] + L-Leucine [periplasm] → H+ [cytosol] + L-Leucine [cytosol] | several | - | Avin_43510 or Avin_43520 or Avin_43530 or Avin_43540 or Avin_43710 or Avin_43720 or Avin_43730 or Avin_43750 or Avin_43760 or Avin_43770 or Avin_43780 | -
LCTStpp: Lactose transport via proton symport (periplasm) | H+ [periplasm] + Lactose [periplasm] → H+ [cytosol] + Lactose [cytosol] | several | - | Avin_27130 or Avin_51420 | -
GSNt3pp: Guanosine transport out via proton antiport (periplasm) | H+ [periplasm] + Guanosine [cytosol] → H+ [cytosol] + Guanosine [periplasm] | several | - | Avin_17440 or Avin_23770 | -
FADt: FAD transporter, periplasm | FAD [cytosol] → FAD [periplasm] | several | - | Avin_29880 | -
4HBZt3pp: 4-hydroxybenzoate transport out via antiporter | H+ [periplasm] + 4-Hydroxybenzoate [cytosol] → H+ [cytosol] + 4-Hydroxybenzoate [periplasm] | several | - | Avin_02690 or Avin_17300 or Avin_20360 | -
CH4t2pp: Methane Transport(periplasm) | Methane [cytosol] → Methane [periplasm] | several | - | - | -
URATEtpp: Uric acid transporter | H+ [periplasm] + Urate [periplasm] → H+ [cytosol] + Urate [cytosol] | several | - | - | -
MEPNabcpp: Methylpshophonic acid abc transporter | Methylphosphonic acid [periplasm] + ATP [cytosol] + H2O [cytosol] → H+ [cytosol] + Methylphosphonic acid [cytosol] + ADP [cytosol] + Phosphate [cytosol] | several | - | (Avin_02540 or Avin_17510 or Avin_19760 or Avin_19770) and (Avin_02550 or Avin_19790 or Avin_47110) and (Avin_02560 or Avin_17520 or Avin_19780) | -
VALt2rpp: L-valine reversible transport via proton symport (periplasm) | L-Valine [periplasm] + H+ [periplasm] → H+ [cytosol] + L-Valine [cytosol] | several | - | Avin_43510 or Avin_43520 or Avin_43530 or Avin_43540 or Avin_43710 or Avin_43720 or Avin_43730 or Avin_43750 or Avin_43760 or Avin_43770 or Avin_43780 or Avin_24430 | -
PSURItpp: Pseudouridine transport via permease | Pseudouridine [periplasm] → Pseudouridine [cytosol] | several | - | Avin_17440 | -
METGLCURt2pp: 1-O-methyl-Beta-D-glucuronate transport via proton symport (periplasm) | H+ [periplasm] + 1-O-methyl-Beta-D-glucuronate [periplasm] → 1-O-methyl-Beta-D-glucuronate [cytosol] + H+ [cytosol] | several | - | - | -
FMNt: FMN transporter, periplasm | FMN [cytosol] → FMN [periplasm] | several | - | Avin_29880 | -
CUt2pp: Copper transport out via permease (no H+) | Cu+ [cytosol] → Cu+ [periplasm] | several | - | Avin_41090 | -
3MBt2pp: H+/Isovalerate symport (periplasm) | H+ [periplasm] + 3-Methylbutanoic acid [periplasm] → H+ [cytosol] + 3-Methylbutanoic acid [cytosol] | several | - | Avin_35030 | -
3MBt4pp: Na+/Isovalerate symport (periplasm) | Sodium [periplasm] + 3-Methylbutanoic acid [periplasm] → Sodium [cytosol] + 3-Methylbutanoic acid [cytosol] | several | - | Avin_35030 | -
BUTt4pp: Butyrate transport via sodium symport (periplasm) | Sodium [periplasm] + Butyrate (n-C4:0) [periplasm] → Butyrate (n-C4:0) [cytosol] + Sodium [cytosol] | several | - | Avin_35030 | -
CRO4abcpp: Chromate transport via ABC system (periplasm) | ATP [cytosol] + H2O [cytosol] + Chromate [periplasm] → H+ [cytosol] + ADP [cytosol] + Phosphate [cytosol] + Chromate [cytosol] | several | - | Avin_03370 or Avin_07290 or Avin_08090 or Avin_14020 or Avin_21300 or Avin_21980 or Avin_22550 or Avin_27370 or Avin_29410 or Avin_30910 or Avin_31130 or Avin_31750 or Avin_44540 or Avin_48750 or Avin_50650 or (Avin_31720 and Avin_31730 and Avin_31740) | -
LCYSTabcpp: L-cysteate transport via ABC system (periplasm) | ATP [cytosol] + H2O [cytosol] + L-Cysteate [periplasm] → H+ [cytosol] + ADP [cytosol] + Phosphate [cytosol] + L-Cysteate [cytosol] | several | - | (Avin_23460 and Avin_08090) or Avin_21300 or Avin_21980 or Avin_22550 or Avin_23060 or Avin_30480 or Avin_30910 or Avin_31130 or Avin_31750 or (Avin_44540 and Avin_21990) or Avin_14020 | -
PPAt2pp: H+/Propionate symporter (periplasm) | H+ [periplasm] + Propionate (n-C3:0) [periplasm] → H+ [cytosol] + Propionate (n-C3:0) [cytosol] | several | - | Avin_35030 or Avin_35030 | -
PYRt4pp: Pyruvate transport via sodium symport | Pyruvate [periplasm] + Sodium [periplasm] → Pyruvate [cytosol] + Sodium [cytosol] | several | - | Avin_35030 | -
SO3abcpp: Sulfite transport via ABC system (periplasm) | Sulfite [periplasm] + ATP [cytosol] + H2O [cytosol] → H+ [cytosol] + ADP [cytosol] + Sulfite [cytosol] + Phosphate [cytosol] | several | - | Avin_03370 or Avin_07290 or Avin_08090 or Avin_14020 or Avin_21300 or Avin_21980 or Avin_22550 or Avin_27370 or Avin_29410 or Avin_30910 or Avin_31130 or Avin_31750 or Avin_44540 or Avin_48750 or Avin_50650 or (Avin_31720 and Avin_31730 and Avin_31740) | -
BZt1pp: Benzoate transport in via proton symport (periplasm) | H+ [periplasm] + Benzoate [periplasm] ⇌ H+ [cytosol] + Benzoate [cytosol] | several | - | - | -
PHENOLt2pp: Phenol transport in via proton symport (periplasm) | H+ [periplasm] + Phenol [periplasm] → H+ [cytosol] + Phenol [cytosol] | several | - | - | -
2OBUTt2ipp: 2-oxobutanoate transport out via proton symport (periplasm) | H+ [cytosol] + 2-Oxobutanoate [cytosol] ⇌ H+ [periplasm] + 2-Oxobutanoate [periplasm] | several | - | - | -
THRabcpp: L-threonine transport via ABC system (periplasm) | ATP [cytosol] + L-Threonine [periplasm] + H2O [cytosol] → H+ [cytosol] + L-Threonine [cytosol] + ADP [cytosol] + Phosphate [cytosol] | several | - | Avin_19630 or (Avin_26110 and Avin_19620) or (Avin_26100 and Avin_19650) or (Avin_26140 and Avin_19640) or (Avin_26120 and Avin_19610) or Avin_26090 or Avin_43710 | -
THRt2pp: L-threonine efflux transport via proton antiport (periplasm) | L-Threonine [cytosol] + H+ [periplasm] → H+ [cytosol] + L-Threonine [periplasm] | several | - | Avin_10850 or Avin_29710 or Avin_38630 or Avin_39760 or Avin_46360 or Avin_48150 | -
THRt4pp: L-threonine  via sodium symport (periplasm) | Sodium [periplasm] + L-Threonine [periplasm] → L-Threonine [cytosol] + Sodium [cytosol] | several | - | Avin_09460 or Avin_31210 or Avin_33260 | -
CYSabcpp: L-cysteine uptake via ABC system (periplasm) | ATP [cytosol] + L-Cysteine [periplasm] + H2O [cytosol] → H+ [cytosol] + ADP [cytosol] + Phosphate [cytosol] + L-Cysteine [cytosol] | several | 3.6.3.21 | Avin_12480 or Avin_14020 or Avin_18700 or Avin_21300 or Avin_21470 or Avin_21610 or Avin_23060 or Avin_24410 or Avin_29410 or Avin_29510 or Avin_29680 or Avin_30480 or Avin_31750 or Avin_44540 or Avin_48090 or Avin_11970 or Avin_34840 or Avin_19150 or Avin_29930 | -
CYStpp: L-cysteine export via facilitated transport | L-Cysteine [cytosol] → L-Cysteine [periplasm] | several | - | - | -
CHLabcpp: Choline transport via ABC system (periplasm) | ATP [cytosol] + Choline [periplasm] + H2O [cytosol] → H+ [cytosol] + Choline [cytosol] + ADP [cytosol] + Phosphate [cytosol] | several | - | - | -
CHLt3pp: Choline transport via proton antiport (periplasm) | H+ [periplasm] + Choline [cytosol] → H+ [cytosol] + Choline [periplasm] | several | - | Avin_24430 or Avin_29670 | -
CADVtpp: Lysine/Cadaverine antiporter (periplasm) | H+ [periplasm] + 1,5-Diaminopentane [cytosol] + L-Lysine [periplasm] → H+ [cytosol] + 1,5-Diaminopentane [periplasm] + L-Lysine [cytosol] | several | - | Avin_38450 | -
LYSt3pp: L-lysine transport out via proton antiport (cytoplasm to periplasm) | H+ [periplasm] + L-Lysine [cytosol] → H+ [cytosol] + L-Lysine [periplasm] | several | - | Avin_26510 | -
LYSabcpp: L-lysine transport via ABC system (periplasm) | ATP [cytosol] + H2O [cytosol] + L-Lysine [periplasm] → H+ [cytosol] + ADP [cytosol] + Phosphate [cytosol] + L-Lysine [cytosol] | several | 3.6.3.21 | Avin_21470 | -
CRNt8pp: L-carnitine/D-carnitine antiporter (periplasm) | L-Carnitine [periplasm] + D-Carnitine [cytosol] → D-Carnitine [periplasm] + L-Carnitine [cytosol] | several | - | - | -
CRNDt2rpp: D-carnitine outward transport (H+ antiport) | H+ [periplasm] + D-Carnitine [periplasm] ⇌ H+ [cytosol] + D-Carnitine [cytosol] | several | - | Avin_24920 | -
CRNDabcpp: D-carnitine transport via ABC system (periplasm) | D-Carnitine [periplasm] + ATP [cytosol] + H2O [cytosol] → H+ [cytosol] + ADP [cytosol] + Phosphate [cytosol] + D-Carnitine [cytosol] | several | - | Avin_50610 | -
ILEabcpp: L-isoleucine transport via ABC system (periplasm) | ATP [cytosol] + L-Isoleucine [periplasm] + H2O [cytosol] → H+ [cytosol] + ADP [cytosol] + Phosphate [cytosol] + L-Isoleucine [cytosol] | several | - | Avin_19630 or (Avin_26110 and Avin_19620) or (Avin_26100 and Avin_19650) or (Avin_26120 and Avin_19610) or Avin_26090 or Avin_43710 | -
ILEt3pp: L-isoleucine transport out via proton antiport (periplasm) | H+ [periplasm] + L-Isoleucine [cytosol] → H+ [cytosol] + L-Isoleucine [periplasm] | several | - | Avin_43510 or Avin_43520 or Avin_43530 or Avin_43540 or Avin_43710 or Avin_43720 or Avin_43730 or Avin_43750 or Avin_43760 or Avin_43770 or Avin_43780 | -
METabcpp: L-methionine transport via ABC system (periplasm) | ATP [cytosol] + L-Methionine [periplasm] + H2O [cytosol] → H+ [cytosol] + ADP [cytosol] + L-Methionine [cytosol] + Phosphate [cytosol] | several | - | Avin_31530 or Avin_31520 or Avin_19760 | -
METt3pp: L-methionine tranport out via proton antiport (periplasm) | H+ [periplasm] + L-Methionine [cytosol] → H+ [cytosol] + L-Methionine [periplasm] | several | - | - | -
SERt4pp: L-serine via sodium symport (periplasm) | Sodium [periplasm] + L-Serine [periplasm] → L-Serine [cytosol] + Sodium [cytosol] | several | - | - | -
SERtpp: L-serine export via facilitated transport | L-Serine [cytosol] → L-Serine [periplasm] | several | - | Avin_43510 or Avin_43520 or Avin_43530 or Avin_43540 or Avin_43710 or Avin_43720 or Avin_43730 or Avin_43750 or Avin_43760 or Avin_43770 or Avin_43780 or Avin_24430 | -
SPMDabcpp: Spermidine transport via ABC system (periplasm) | ATP [cytosol] + H2O [cytosol] + Spermidine [periplasm] → H+ [cytosol] + ADP [cytosol] + Phosphate [cytosol] + Spermidine [cytosol] | several | 3.6.3.31 | (Avin_48730 or Avin_48740) and Avin_48750 and Avin_48760 | -
SPMDt3pp: Spermidine transport out via proton antiport (periplasm) | H+ [periplasm] + Spermidine [cytosol] → H+ [cytosol] + Spermidine [periplasm] | several | - | (Avin_14330 or Avin_28820) and (Avin_14340 or Avin_28810) and (Avin_14350 or Avin_28790) | -
MNt2pp: Manganese (Mn+2) transport in via proton symport (periplasm) | H+ [periplasm] + Manganese [periplasm] → H+ [cytosol] + Manganese [cytosol] | several | - | Avin_35070 | -
MN2tipp: Manganese transport in via permease (no H+) | Manganese [cytosol] → Manganese [periplasm] | several | - | Avin_44920 or Avin_22930 | -
AI2tpp: Quorum signal AI-2 exporter | (2R,4S)-2-methyl-2,3,3,4-tetrahydroxytetrahydrofuran [cytosol] → (2R,4S)-2-methyl-2,3,3,4-tetrahydroxytetrahydrofuran [periplasm] | several | - | - | -
AI2abcpp: Autoinducer-2 ABC transporter | (2R,4S)-2-methyl-2,3,3,4-tetrahydroxytetrahydrofuran [periplasm] + ATP [cytosol] + H2O [cytosol] → H+ [cytosol] + (2R,4S)-2-methyl-2,3,3,4-tetrahydroxytetrahydrofuran [cytosol] + ADP [cytosol] + Phosphate [cytosol] | several | - | - | -
CD2t4pp: Cadmium (Cd+2) transport out via proton antiport (periplasm) | Cadmium [cytosol] + H+ [periplasm] + Potassium [periplasm] → H+ [cytosol] + Cadmium [periplasm] + Potassium [cytosol] | several | - | (Avin_08520 and Avin_08530 and Avin_08540) or (Avin_18540 and Avin_18560 and Avin_18570) or (Avin_44050 and Avin_44060) | -
NH4t4pp: Ammonium transport out via K+ antiport (periplasm) | Ammonium [periplasm] + Potassium [cytosol] → Ammonium [cytosol] + Potassium [periplasm] | several | - | Avin_47780 | -
COBALTt4pp: Cobalt transport out via proton antiporter (periplasm) | H+ [periplasm] + Co2+ [cytosol] + Potassium [periplasm] → H+ [cytosol] + Potassium [cytosol] + Co2+ [periplasm] | several | - | (Avin_08520 and Avin_08530 and Avin_08540) or (Avin_18540 and Avin_18560 and Avin_18570) or (Avin_44050 and Avin_44060) | -
FE2t4pp: Iron(II) transport out via antiport (periplasm) | H+ [periplasm] + Fe2+ [cytosol] + Potassium [periplasm] → H+ [cytosol] + Fe2+ [periplasm] + Potassium [cytosol] | several | - | (Avin_08520 and Avin_08530 and Avin_08540) or (Avin_18540 and Avin_18560 and Avin_18570) or (Avin_44050 and Avin_44060) | -
NI2t4pp: Nickel transport out via antiport (periplasm) | Nickel [cytosol] + H+ [periplasm] + Potassium [periplasm] → H+ [cytosol] + Potassium [cytosol] + Nickel [periplasm] | several | - | (Avin_08520 and Avin_08530 and Avin_08540) or (Avin_18540 and Avin_18560 and Avin_18570) or (Avin_44050 and Avin_44060) | -
ZN2t4pp: Zinc transport out via antiport (periplasm) | H+ [periplasm] + Zinc [cytosol] + Potassium [periplasm] → H+ [cytosol] + Zinc [periplasm] + Potassium [cytosol] | several | - | (Avin_08520 and Avin_08530 and Avin_08540) or (Avin_18540 and Avin_18560 and Avin_18570) or (Avin_44050 and Avin_44060) | -